Cardiolipin Biosynthesis CL(18:1(9Z)/18:2(9Z,12Z)/20:2(11Z,14Z)/16:1(9Z)) (SMP0292303)

Organism: Mus musculus
Category: Metabolite Pathway / Metabolic

Summary
Cardiolipin (CL) is an important component of the inner mitochondrial membrane where it constitutes about 20% of the total lipid composition. It is essential for the optimal function of numerous enzymes that are involved in mitochondrial energy metabolism (Wikipedia). Cardiolipin biosynthesis occurs mainly in the mitochondria, but there also exists an alternative synthesis route for CDP-diacylglycerol that takes place in the endoplasmic reticulum. This second route may supplement this pathway. All membrane-localized enzymes are coloured dark green in the image. First, dihydroxyacetone phosphate (or glycerone phosphate) from glycolysis is used by the cytosolic enzyme glycerol-3-phosphate dehydrogenase [NAD(+)] to synthesize sn-glycerol 3-phosphate. Second, the mitochondrial outer membrane enzyme glycerol-3-phosphate acyltransferase esterifies an acyl-group to the sn-1 position of sn-glycerol 3-phosphate to form 1-acyl-sn-glycerol 3-phosphate (lysophosphatidic acid or LPA). Third, the enzyme 1-acyl-sn-glycerol-3-phosphate acyltransferase converts LPA into phosphatidic acid (PA or 1,2-diacyl-sn-glycerol 3-phosphate) by esterifying an acyl-group to the sn-2 position of the glycerol backbone. PA is then transferred to the inner mitochondrial membrane to continue cardiolipin synthesis. Fourth, magnesium-dependent phosphatidate cytidylyltransferase catalyzes the conversion of PA into CDP-diacylglycerol. Fifth, CDP-diacylglycerol--glycerol-3-phosphate 3-phosphatidyltransferase synthesizes phosphatidylglycerophosphate (PGP). Sixth, phosphatidylglycerophosphatase and protein-tyrosine phosphatase dephosphorylates PGP to form phosphatidylglycerol (PG). Last, cardiolipin synthase catalyzes the synthesis of cardiolipin by transferring a phosphatidyl group from a second CDP-diacylglycerol to PG. It requires a divalent metal cation cofactor.

Proteins
Glycerol-3-phosphate dehydrogenase [NAD(+)], cytoplasmic (Gpd1, P13707); Glycerol-3-phosphate dehydrogenase [NAD(+)], cytoplasmic (Gpd1, Q5DTS5); 1-Acyl-sn-glycerol-3-phosphate acyltransferase epsilon (Agpat5, Q9D1E8); 1-acyl-sn-glycerol-3-phosphate acyltransferase epsilon (Agpat5, Q8CGN6); Phosphatidate cytidylyltransferase 2 (Cds2, Q99L43); Phosphatidate cytidylyltransferase 2 (Cds2, Q6NSU1); CDP-diacylglycerol--glycerol-3-phosphate 3-phosphatidyltransferase, mitochondrial (Pgs1, Q8BHF7); CDP-diacylglycerol--glycerol-3-phosphate 3-phosphatidyltransferase, mitochondrial (Pgs1, Q8R4R7); Phosphatidylglycerophosphatase and protein-tyrosine phosphatase 1 (Ptpmt1, Q66GT5); Phosphatidylglycerophosphatase and protein-tyrosine phosphatase 1 (Ptpmt1, Q9D622); Glycerol-3-phosphate acyltransferase; Cardiolipin synthase

Genes in the diagram
Gpam, Crls1

Metabolites
CDP-DG(18:1(9Z)/18:2(9Z,12Z)); Coenzyme A; Cytidine monophosphate; Cytidine triphosphate; Dihydroxyacetone phosphate; Glycerol 3-phosphate; Hydrogen Ion; Linoleoyl-CoA; LysoPA(18:1(9Z)/0:0); NAD; NADH; Oleoyl-CoA; PA(18:1(9Z)/18:2(9Z,12Z)); PG(16:0/16:0); PGP(18:1(9Z)/18:2(9Z,12Z)); Phosphate; Pyrophosphate; Water

Reactions among these elements
1. Dihydroxyacetone phosphate + NADH => Glycerol 3-phosphate + NAD; catalysed by Glycerol-3-phosphate dehydrogenase [NAD(+)], cytoplasmic (Gpd1)
2. Oleoyl-CoA + Glycerol 3-phosphate => Coenzyme A + LysoPA(18:1(9Z)/0:0); catalysed by Glycerol-3-phosphate acyltransferase (Gpam), glycerol-3-phosphate acyltransferase
3. LysoPA(18:1(9Z)/0:0) + Linoleoyl-CoA => PA(18:1(9Z)/18:2(9Z,12Z)) + Coenzyme A; catalysed by 1-Acyl-sn-glycerol-3-phosphate acyltransferase epsilon (Agpat5)
4. Cytidine triphosphate + PA(18:1(9Z)/18:2(9Z,12Z)) => Pyrophosphate + CDP-DG(18:1(9Z)/18:2(9Z,12Z)); catalysed by Phosphatidate cytidylyltransferase 2 (Cds2)
5. CDP-DG(18:1(9Z)/18:2(9Z,12Z)) + Glycerol 3-phosphate => PGP(18:1(9Z)/18:2(9Z,12Z)) + Cytidine monophosphate; catalysed by CDP-diacylglycerol--glycerol-3-phosphate 3-phosphatidyltransferase, mitochondrial (Pgs1)

References
PMID 3027100, PMID 3755721, PMID 3015943, PMID 1721057, PMID 16682971, PMID 16141072